Cardiolipin Biosynthesis CL(12:0/14:0/22:1(11Z)/24:1(11Z)) (PW006347)

Organism: Saccharomyces cerevisiae S288C
Source: YMDB

Reactions of these enzymes among the pathway's metabolites
1. CDP-DG(16:0/16:0) + Glycerol 3-phosphate => PGP(16:0/16:0) + hydron + Cytidine monophosphate; enzyme: CDP-diacylglycerol--glycerol-3-phosphate 3-phosphatidyltransferase (PGS1)
2. PGP(16:0/16:0) + water => phosphate + PG(16:0/16:0); enzyme: Phosphatidylglycerophosphatase GEP4, mitochondrial (GEP4)
3. PG(16:0/16:0) + CDP-DG(16:0/16:0) => Cytidine monophosphate + Hydrogen Ion + CL(12:0/14:0/22:1(11Z)/24:1(11Z)); enzyme: Cardiolipin synthase (CRD1)
4. CL(12:0/14:0/22:1(11Z)/24:1(11Z)) => 1-MLCL(0:0/16:0/16:0/16:0); enzyme: Cld1p (N1P9W4)
5. PA(12:0/14:0) + Hydrogen Ion + Cytidine triphosphate => Pyrophosphate + CDP-DG(12:0/14:0); enzyme: Phosphatidate cytidylyltransferase (CDS1), Phosphatidate cytidylyltransferase, mitochondrial (TAM41)
6. CDP-DG(12:0/14:0) + Glycerol 3-phosphate => PGP(16:0/16:0) + Hydrogen Ion + Cytidine monophosphate; enzyme: CDP-diacylglycerol--glycerol-3-phosphate 3-phosphatidyltransferase (PGS1)
7. 2-MLCL(16:0/16:0/16:0/0:0) => CL(12:0/14:0/22:1(11Z)/24:1(11Z)); enzyme: Taz1p (N1NWI7)

Proteins
Probable 1-acyl-sn-glycerol-3-phosphate acyltransferase (SLC1, YDL052C, P33333); Glycerol-3-phosphate O-acyltransferase 1 (GPT1, YBL011W, P32784); Glycerol-3-phosphate O-acyltransferase 2 (GPT2, YKR067W, P36148); Lysophospholipid acyltransferase (ALE1, YOR175C, Q08548); CDP-diacylglycerol--glycerol-3-phosphate 3-phosphatidyltransferase (PGS1, YCL004W, P25578); Phosphatidate cytidylyltransferase (CDS1, YBR029C, P38221); Cardiolipin synthase (CRD1, YDL142C, Q07560); Lipase 5 (TGL5, YOR081C, Q12043); Lipase 4 (TGL4, YKR089C, P36165); Phosphatidylglycerophosphatase GEP4, mitochondrial (GEP4, YHR100C, P38812); Taz1p (N1NWI7); Cld1p (N1P9W4); Mitochondrial distribution and morphology protein 35 (MDM35, YKL053C-A, O60200); Mitochondrial distribution and morphology protein 10 (MDM10, YAL010C, P18409); Maintenance of mitochondrial morphology protein 1 (MMM1, YLL006W, P41800); Mitochondrial distribution and morphology protein 34 (MDM34, YGL219C, P53083); Phosphatidate cytidylyltransferase, mitochondrial (TAM41, YGR046W, P53230); Protein UPS1, mitochondrial (UPS1, YLR193C, Q05776); Lysophosphatidic acid:oleoyl-CoA acyltransferase 1 (LOA1, YPR139C, Q06508); Mitochondrial distribution and morphology protein 12 (MDM12, YOL009C, Q92328)

Metabolites
Coenzyme A; Glycerol 3-phosphate; Pyrophosphate; LPA(16:0/0:0); Cytidine triphosphate; Palmityl-CoA; Dihydroxyacetone phosphate; Cytidine monophosphate; NADPH; NADP; hexadec-2-enoyl-CoA; palmitoyl-CoA; hydron; water; phosphate; PA(16:0/16:1(9Z)); CL(12:0/14:0/22:1(11Z)/24:1(11Z)); 1-MLCL(0:0/16:0/16:0/16:0); 2-MLCL(16:0/16:0/16:0/0:0); CDP-DG(12:0/14:0); CDP-DG(16:0/16:0); PA(12:0/14:0); PGP(16:0/16:0); PG(16:0/16:0); Glycerone phosphate